One subsystem of Path2Models BMID000000140614, a genome-scale metabolic model of Lactobacillus brevis (strain ATCC 367 / JCM 1170): 28 reactions and 48 genes.
The model assigns no subsystems; reactions are grouped by the KEGG pathway of their KEGG reaction, so a group may be only a fragment of its pathway. Arrows are two-way because the pipeline did not curate directions.

reaction | equation | compartment | EC | gene rule | PMID
2-deoxy-D-ribose 1-phosphate 1,5-phosphomutase | 2-deoxy-alpha-D-ribose 1-phosphate(2-) <-> 2-deoxy-D-ribofuranose 5-phosphate(2-) | intracellular | 5.4.2.7 | LVIS_1594 or MetaCyc_GJ8S_2072_MONOMER or MetaCyc_GJ8S_1594_MONOMER | -
R02750 | H(+) + 2-deoxy-D-ribofuranose 5-phosphate(2-) + ADP <-> ATP + Deoxyribose | intracellular | 2.7.1.15 | LVIS_1421 | -
2-deoxy-D-ribose-5-phosphate acetaldehyde-lyase (D-glyceraldehyde-3-phosphate-forming) | D-glyceraldehyde 3-phosphate + acetaldehyde <-> 2-deoxy-D-ribofuranose 5-phosphate(2-) | intracellular | 4.1.2.4 | LVIS_1595 or MetaCyc_GJ8S_1595_MONOMER | -
ATP:D-ribose-5-phosphate diphosphotransferase | H(+) + AMP + 5-phosphoribosyl diphosphate <-> ATP + D-ribose 5-phosphate | intracellular | 2.7.6.1 | LVIS_0476 or LVIS_1430 or MetaCyc_GJ8S_476_MONOMER or MetaCyc_GJ8S_1430_MONOMER | -
D-Ribose 1,5-phosphomutase | alpha-D-ribose 1-phosphate(2-) <-> D-ribose 5-phosphate | intracellular | 5.4.2.2, 5.4.2.7 | LVIS_1594 or LVIS_1907 or MetaCyc_GJ8S_2072_MONOMER or MetaCyc_GJ8S_1594_MONOMER | -
ATP:D-ribose 5-phosphotransferase | H(+) + ADP + D-ribose 5-phosphate <-> ATP + beta-D-ribose | intracellular | 2.7.1.15 | LVIS_1421 | -
Sedoheptulose-7-phosphate:D-glyceraldehyde-3-phosphate glycolaldehyde transferase | sedoheptulose 7-phosphate(2-) + D-glyceraldehyde 3-phosphate <-> D-xylulose 5-phosphate(2-) + D-ribose 5-phosphate | intracellular | 2.2.1.1 | LVIS_1420 or MetaCyc_GJ8S_1420_MONOMER | -
D-ribose-5-phosphate aldose-ketose-isomerase | D-ribulose 5-phosphate(2-) <-> D-ribose 5-phosphate | intracellular | 5.3.1.20, 5.3.1.6 | LVIS_0574 or MetaCyc_GJ8S_574_MONOMER | -
D-Ribulose-5-phosphate 3-epimerase | D-xylulose 5-phosphate(2-) <-> D-ribulose 5-phosphate(2-) | intracellular | 5.1.3.1 | LVIS_0960 or MetaCyc_GJ8S_960_MONOMER | -
6-phospho-D-gluconate:NADP+ 2-oxidoreductase (decarboxylating) | CO(2) + D-ribulose 5-phosphate(2-) + NADPH <-> 6-phosphonatooxy-D-gluconate + NADP(+) | intracellular | 1.1.1.-, 1.1.1.44 | LVIS_0094 or LVIS_0144 or MetaCyc_GJ8S_94_MONOMER or MetaCyc_GJ8S_144_MONOMER | -
6-Phospho-D-glucono-1,5-lactone lactonohydrolase | H2O + 6-O-phosphono-D-glucono-1,5-lactone <-> H(+) + 6-phosphonatooxy-D-gluconate | intracellular | 3.1.1.31 | LVIS_1877 or MetaCyc_GJ8S_97_MONOMER | -
ATP:D-Gluconate 6-phosphotransferase | H(+) + 6-phosphonatooxy-D-gluconate + ADP <-> ATP + D-gluconate | intracellular | 2.7.1.12 | LVIS_0143 or LVIS_1585 or MetaCyc_GJ8S_143_MONOMER or MetaCyc_GJ8S_1585_MONOMER | -
6-Phospho-D-gluconate hydro-lyase(2-dehydro-3-deoxy-6-phospho-D-gluconate-forming) | H2O + 2-dehydro-3-deoxy-6-phosphonato-D-gluconate(3-) <-> 6-phosphonatooxy-D-gluconate | intracellular | 4.2.1.12 | - | -
D-glucose-6-phosphate:NADP+ 1-oxidoreductase | H(+) + 6-O-phosphono-D-glucono-1,5-lactone + NADPH <-> NADP(+) + beta-D-glucose 6-phosphate(2-) | intracellular | 1.1.1.49 | LVIS_0097 or MetaCyc_GJ8S_97_MONOMER | -
alpha-D-Glucose 6-phosphate ketol-isomerase | alpha-D-glucose 6-phosphate(2-) <-> beta-D-glucose 6-phosphate(2-) | intracellular | 5.1.3.15, 5.3.1.9 | LVIS_1312 | -
D-glyceraldehyde 3-phosphate:NADP+ oxidoreductase | H2O + NADP(+) + D-glyceraldehyde 3-phosphate <-> 2 H(+) + 3-phospho-D-glycerate + NADPH | intracellular | 1.2.1.9 | MetaCyc_GJ8S_661_MONOMER | -
D-arabino-hex-3-ulose-6-phosphate formaldehyde-lyase (D-ribulose-5-phosphate-forming) | D-ribulose 5-phosphate(2-) + formaldehyde <-> D-arabino-hex-3-ulose 6-phosphate(2-) | intracellular | 4.1.2.-, 4.1.2.43 | LVIS_0442 or MetaCyc_GJ8S_442_MONOMER | -
D-arabino-hex-3-ulose-6-phosphate isomerase | beta-D-fructofuranose 6-phosphate(2-) <-> D-arabino-hex-3-ulose 6-phosphate(2-) | intracellular | 5.3.1.27 | LVIS_0443 or MetaCyc_GJ8S_443_MONOMER | -
D-Fructose 6-phosphate:D-glyceraldehyde-3-phosphate glycolaldehyde transferase | D-xylulose 5-phosphate(2-) + D-erythrose 4-phosphate(2-) <-> D-glyceraldehyde 3-phosphate + beta-D-fructofuranose 6-phosphate(2-) | intracellular | 2.2.1.1 | LVIS_1420 or MetaCyc_GJ8S_1420_MONOMER | -
2-dehydro-3-deoxy-D-gluconate-6-phosphate D-glyceraldehyde-3-phosphate-lyase | pyruvate + D-glyceraldehyde 3-phosphate <-> 2-dehydro-3-deoxy-6-phosphonato-D-gluconate(3-) | intracellular | 4.1.2.-, 4.1.2.14 | LVIS_0324 or MetaCyc_GJ8S_324_MONOMER | -
ATP:2-dehydro-3-deoxy-D-gluconate 6-phosphotransferase | H(+) + 2-dehydro-3-deoxy-6-phosphonato-D-gluconate(3-) + ADP <-> ATP + 2-dehydro-3-deoxy-D-gluconate | intracellular | 2.7.1.45 | LVIS_0128 or LVIS_0325 or LVIS_0441 or MetaCyc_GJ8S_128_MONOMER or MetaCyc_GJ8S_325_MONOMER or MetaCyc_GJ8S_441_MONOMER | -
sedoheptulose-7-phosphate:D-glyceraldehyde-3-phosphate glyceronetransferase | D-erythrose 4-phosphate(2-) + beta-D-fructofuranose 6-phosphate(2-) <-> sedoheptulose 7-phosphate(2-) + D-glyceraldehyde 3-phosphate | intracellular | 2.2.1.2 | LVIS_0764 or MetaCyc_GJ8S_764_MONOMER | -
D-Xylulose 5-phosphate D-glyceraldehyde-3-phosphate-lyase (adding phosphate; acetyl-phosphate-forming) | H2O + acetyl phosphate(2-) + D-glyceraldehyde 3-phosphate <-> D-xylulose 5-phosphate(2-) + phosphate | intracellular | 4.1.2.22, 4.1.2.9 | MetaCyc_GJ8S_480_MONOMER | -
D-fructose-1,6-bisphosphate D-glyceraldehyde-3-phosphate-lyase (glycerone-phosphate-forming) | D-fructofuranose 1,6-bisphosphate(4-) <-> D-glyceraldehyde 3-phosphate + glycerone phosphate | intracellular | 4.1.2.13 | - | -
alpha-D-Glucose 6-phosphate ketol-isomerase | beta-D-fructofuranose 6-phosphate(2-) <-> alpha-D-glucose 6-phosphate(2-) | intracellular | 5.3.1.9 | LVIS_1312 or MetaCyc_GJ8S_1312_MONOMER | -
D-Fructose-1,6-bisphosphate 1-phosphohydrolase | H2O + D-fructofuranose 1,6-bisphosphate(4-) <-> beta-D-fructofuranose 6-phosphate(2-) + phosphate | intracellular | 3.1.3.11 | MetaCyc_GJ8S_1404_MONOMER | -
ATP:D-fructose-6-phosphate 1-phosphotransferase | H(+) + D-fructofuranose 1,6-bisphosphate(4-) + ADP <-> ATP + beta-D-fructofuranose 6-phosphate(2-) | intracellular | 2.7.1.11 | - | -
ATP:(R)-glycerate 2-phosphotransferase | H(+) + 2-phospho-D-glycerate + ADP <-> D-glycerate + ATP | intracellular | 2.7.1.165, 2.7.1.31 | MetaCyc_GJ8S_413_MONOMER | -

Subsystem: Pentose phosphate pathway